One subsystem of AGORA2 Enterococcus faecalis SF28073, a genome-scale metabolic model of Enterococcus faecalis SF28073, version 2.01: 11 reactions and 12 genes.

reaction | equation | compartment | EC | gene rule | PMID
adenylsuccinate lyase | N6-(1,2-Dicarboxyethyl)-AMP <-> AMP + Fumarate | cytosol | 4.3.2.2 | UCM_RS09975 | -
adenylosuccinate lyase | (S)-2-[5-Amino-1-(5-phospho-D-ribosyl)imidazole-4-carboxamido]succinate <-> 5-Amino-1-(5-Phospho-D-ribosyl)imidazole-4-carboxamide + Fumarate | cytosol | 4.3.2.2 | UCM_RS09975 | -
Phosphoribosylaminoimidazolecarboxamide Formyltransferase | 10-Formyltetrahydrofolate + 5-Amino-1-(5-Phospho-D-ribosyl)imidazole-4-carboxamide <-> 5-Formamido-1-(5-phospho-D-ribosyl)imidazole-4-carboxamide + 5,6,7,8-Tetrahydrofolate | cytosol | 2.1.2.3 | 1158624.3.1479_12.peg | -
IMP Cyclohydrolase | H2O + IMP <-> 5-Formamido-1-(5-phospho-D-ribosyl)imidazole-4-carboxamide | cytosol | 2.1.2.3, 3.5.4.10 | 1158624.3.1479_12.peg | -
Glutamine Phosphoribosyldiphosphate Amidotransferase | L-glutamine + H2O + 5-Phospho-alpha-D-ribose 1-diphosphate -> L-glutamate + Diphosphate + 5-Phospho-beta-D-ribosylamine | cytosol | 2.4.2.14 | 1158624.3.1482.peg | -
phosphoribosylglycinamide synthetase | ATP + Glycine + 5-Phospho-beta-D-ribosylamine -> ADP + N1-(5-Phospho-D-ribosyl)glycinamide + H+ + phosphate | cytosol | 6.3.4.13 | 1158624.3.1478.peg | -
phosphoribosylglycinamide formyltransferase, irreversible | 10-Formyltetrahydrofolate + N1-(5-Phospho-D-ribosyl)glycinamide -> N2-Formyl-N1-(5-phospho-D-ribosyl)glycinamide + H+ + 5,6,7,8-Tetrahydrofolate | cytosol | 2.1.2.2 | 1158624.3.1480_3.peg | -
Phosphoribosylformylglycinamidine Synthase | ATP + N2-Formyl-N1-(5-phospho-D-ribosyl)glycinamide + L-glutamine + H2O -> ADP + 2-(Formamido)-N1-(5-phospho-D-ribosyl)acetamidine + L-glutamate + H+ + phosphate | cytosol | 6.3.5.3 | 1158624.3.1483_5.peg or 1158624.3.1484_6.peg or 1158624.3.1485_7.peg | -
phosphoribosylaminoimidazole synthase | ATP + 2-(Formamido)-N1-(5-phospho-D-ribosyl)acetamidine -> ADP + 5-amino-1-(5-phospho-D-ribosyl)imidazole + 2 H+ + phosphate | cytosol | 6.3.3.1 | 1158624.3.1481_8.peg | -
Phosphoribosylaminoimidazole carboxylase | 5-amino-1-(5-phospho-D-ribosyl)imidazole + ATP + Bicarbonate -> 5-amino-1-(5-phospho-D-ribosyl)imidazole-4-carboxylate + ADP + H+ + phosphate | cytosol | 4.1.1.21 | 1158624.3.1487_15.peg or 1158624.3.1907_15.peg | -
phosphoribosylaminoimidazolesuccinocarboxamide synthase | 5-amino-1-(5-phospho-D-ribosyl)imidazole-4-carboxylate + L-aspartate + ATP -> (S)-2-[5-Amino-1-(5-phospho-D-ribosyl)imidazole-4-carboxamido]succinate + ADP + H+ + phosphate | cytosol | 6.3.2.6 | 1158624.3.1486_10.peg | -

Genes: UCM_RS09975, 1158624.3.1479_12.peg, 1158624.3.1487_15.peg, 1158624.3.1907_15.peg, 1158624.3.1480_3.peg, 1158624.3.1482.peg, 1158624.3.1478.peg, 1158624.3.1481_8.peg, 1158624.3.1486_10.peg, 1158624.3.1483_5.peg, 1158624.3.1484_6.peg, 1158624.3.1485_7.peg

Subsystem: Purine synthesis